One subsystem of Path2Models BMID000000140581, a genome-scale metabolic model of Rhodopseudomonas palustris (strain BisB18): 26 reactions and 24 genes.
The model assigns no subsystems; reactions are grouped by the KEGG pathway of their KEGG reaction, so a group may be only a fragment of its pathway. Arrows are two-way because the pipeline did not curate directions.

- (6R)-5,10-methylenetetrahydrofolate + dUMP <-> dTMP + dihydrofolate(2-) in the intracellular. 5,10-Methylenetetrahydrofolate:dUMP C-methyltransferase (EC 2.1.1.45), encoded by RPC_3266 or MetaCyc_GH3E_3307_MONOMER. KEGG R02101.
- H(+) + NADH(2-) + dihydrofolate(2-) <-> (6S)-5,6,7,8-tetrahydrofolate + NAD(+) in the intracellular. 5,6,7,8-tetrahydrofolate:NAD+ oxidoreductase (EC 1.5.1.3), encoded by RPC_3263. KEGG R00936.
- H(+) + NADH(2-) + folate <-> dihydrofolate(2-) + NAD(+) in the intracellular. dihydrofolate:NAD+ oxidoreductase (EC 1.5.1.3), encoded by RPC_3263. KEGG R02235.
- H(+) + dihydrofolate(2-) + NADPH <-> NADP(+) + (6S)-5,6,7,8-tetrahydrofolate in the intracellular. 5,6,7,8-tetrahydrofolate:NADP+ oxidoreductase (EC 1.5.1.3), encoded by RPC_3263 or MetaCyc_GH3E_3304_MONOMER. KEGG R00939.
- H(+) + NADPH + folate <-> dihydrofolate(2-) + NADP(+) in the intracellular. dihydrofolate:NADP+ oxidoreductase (EC 1.5.1.3), encoded by RPC_3263. KEGG R02236.
- H(+) + (6R)-5,10-methylenetetrahydrofolate + NADPH <-> 5-methyltetrahydrofolate(2-) + NADP(+) in the intracellular. 5-methyltetrahydrofolate:NADP+ oxidoreductase (EC 1.5.1.20, 1.7.99.5), encoded by RPC_3734. KEGG R01224.
- L-methionine zwitterion + (6S)-5,6,7,8-tetrahydrofolate <-> homocysteine zwitterion + 5-methyltetrahydrofolate(2-) in the intracellular. 5-Methyltetrahydrofolate:L-homocysteine S-methyltransferase (EC 2.1.1.13, 2.1.1.14), encoded by RPC_3735 or RPC_3508 or RPC_4159 or MetaCyc_GH3E_3787_MONOMER. KEGG R00946.
- H(+) + NADH(2-) + (6R)-5,10-methylenetetrahydrofolate <-> 5-methyltetrahydrofolate(2-) + NAD(+) in the intracellular. 5-methyltetrahydrofolate:NAD+ oxidoreductase (EC 1.5.1.20), encoded by RPC_3734 or MetaCyc_GH3E_3786_MONOMER. KEGG R07168.
- 2 H(+) + 2 reduced ferredoxin + (6R)-5,10-methylenetetrahydrofolate <-> 2 oxidized ferredoxin + 5-methyltetrahydrofolate(2-) in the intracellular. 5-methyltetrahydrofolate:ferredoxin oxidoreductase (EC 1.5.7.1), encoded by RPC_3734. KEGG R01217.
- H(+) + 5-methyltetrahydrofolate(2-) + dimethyl sulfide <-> trimethylsulfonium + (6S)-5,6,7,8-tetrahydrofolate in the intracellular. Trimethylsulfonium:tetrahydrofolate N-methyltransferase (EC 2.1.1.19), no gene assigned. KEGG R02573.
- H(+) + N(2)-formyl-N(1)-(5-phospho-D-ribosyl)glycinamide(2-) + (6S)-5,6,7,8-tetrahydrofolate <-> 10-formyltetrahydrofolate(2-) + N(1)-(5-phospho-D-ribosyl)glycinamide(1-) in the intracellular. 10-Formyltetrahydrofolate:5'-phosphoribosylglycinamide formyltransferase (EC 2.1.2.2), encoded by RPC_2325 or RPC_0023 or MetaCyc_GH3E_2351_MONOMER. KEGG R04325.
- 10-formyltetrahydrofolate(2-) + 5-amino-1-(5-phospho-D-ribosyl)imidazole-4-carboxamide(2-) <-> 5-formamido-1-(5-phospho-D-ribosyl)imidazole-4-carboxamide(2-) + (6S)-5,6,7,8-tetrahydrofolate in the intracellular. 10-Formyltetrahydrofolate:5'-phosphoribosyl-5-amino-4-imidazolecarboxamide formyltransferase (EC 2.1.2.3), encoded by RPC_0023 or RPC_2325 or MetaCyc_GH3E_23_MONOMER. KEGG R04560.
- (6R)-5,10-methylenetetrahydrofolate + H2O + glycine <-> L-serine + (6S)-5,6,7,8-tetrahydrofolate in the intracellular. 5,10-Methylenetetrahydrofolate:glycine hydroxymethyltransferase (EC 2.1.2.1), encoded by RPC_2659 or RPC_1570 or MetaCyc_GH3E_1625_MONOMER or MetaCyc_GH3E_2692_MONOMER. KEGG R00945.
- NH4(+) + dihydrolipoylprotein + (6R)-5,10-methylenetetrahydrofolate <-> (6S)-5,6,7,8-tetrahydrofolate + S(8)-aminomethyldihydrolipoylprotein in the intracellular. S-aminomethyldihydrolipoylprotein:(6S)-tetrahydrofolate aminomethyltransferase (ammonia-forming) (EC 2.1.2.10), encoded by RPC_1570 or RPC_2659. KEGG R04125.
- H2O + 10-formyltetrahydrofolate(2-) <-> H(+) + formate + (6S)-5,6,7,8-tetrahydrofolate in the intracellular. 10-Formyltetrahydrofolate amidohydrolase (EC 3.5.1.10), encoded by RPC_4164 or MetaCyc_GH3E_4220_MONOMER. KEGG R00944.
- ATP + formate + (6S)-5,6,7,8-tetrahydrofolate <-> 10-formyltetrahydrofolate(2-) + ADP + phosphate in the intracellular. Formate:tetrahydrofolate ligase (ADP-forming) (EC 3.5.4.9, 6.3.4.3), encoded by RPC_0023 or RPC_2325 or MetaCyc_GH3E_61_MONOMER. KEGG R00943.
- H2O + (6R)-5,10-methenyltetrahydrofolate <-> H(+) + 10-formyltetrahydrofolate(2-) in the intracellular. 5,10-Methenyltetrahydrofolate 5-hydrolase (decyclizing) (EC 3.5.4.9, 6.3.4.3), encoded by RPC_0059 or MetaCyc_GH3E_61_MONOMER. KEGG R01655.
- (6S)-5,6,7,8-tetrahydrofolate + N-formylmethionyl-tRNA(fMet) <-> 10-formyltetrahydrofolate(2-) + Met-tRNA(Met) in the intracellular. 10-Formyltetrahydrofolate:L-methionyl-tRNA N-formyltransferase (EC 2.1.2.9), encoded by RPC_0806. KEGG R03940.
- H2O + N(1)-(5-phospho-D-ribosyl)glycinamide(1-) + (6R)-5,10-methenyltetrahydrofolate <-> 2 H(+) + N(2)-formyl-N(1)-(5-phospho-D-ribosyl)glycinamide(2-) + (6S)-5,6,7,8-tetrahydrofolate in the intracellular. R04326 (EC 2.1.2.2), encoded by RPC_2325. KEGG R04326.
- 2 H(+) + 2 NADH(2-) + folate <-> (6S)-5,6,7,8-tetrahydrofolate + 2 NAD(+) in the intracellular. 5,6,7,8-tetrahydrofolate:NAD+ oxidoreductase (EC 1.5.1.3), encoded by RPC_3263. KEGG R00937.
- (6R)-5,10-methylenetetrahydrofolate + NAD(+) <-> NADH(2-) + (6R)-5,10-methenyltetrahydrofolate in the intracellular. 5,10-methylenetetrahydrofolate:NAD+ oxidoreductase (EC 1.5.1.15, 1.5.1.5), encoded by RPC_0059 or MetaCyc_GH3E_61_MONOMER. KEGG R01218.
- (6R)-5,10-methylenetetrahydrofolate + NADP(+) <-> (6R)-5,10-methenyltetrahydrofolate + NADPH in the intracellular. 5,10-methylenetetrahydrofolate:NADP+ oxidoreductase (EC 1.5.1.5), encoded by RPC_0059 or MetaCyc_GH3E_61_MONOMER. KEGG R01220.
- H(+) + ATP + 5-Formyltetrahydrofolate <-> H(+) + (6R)-5,10-methenyltetrahydrofolate + ADP + phosphate in the intracellular. 5-Formyltetrahydrofolate cyclo-ligase (ADP-forming) (EC 6.3.3.2), encoded by RPC_4812. KEGG R02301.
- H2O + (6R)-5,10-methenyltetrahydrofolate <-> H(+) + 5-Formyltetrahydrofolate in the intracellular. S-Aminomethyldihydrolipoylprotein:(6S)-tetrahydrofolate aminomethyltransferase (ammonia-forming) (EC 2.1.2.10), encoded by RPC_1570. KEGG R02300.
- 2 H(+) + 2 NADPH + folate <-> 2 NADP(+) + (6S)-5,6,7,8-tetrahydrofolate in the intracellular. 5,6,7,8-tetrahydrofolate:NADP+ oxidoreductase (EC 1.5.1.3), encoded by RPC_3263. KEGG R00940.
- D-alanine zwitterion + (6R)-5,10-methylenetetrahydrofolate + H2O <-> 2-methylserine zwitterion + (6S)-5,6,7,8-tetrahydrofolate in the intracellular. 5,10-Methylenetetrahydrofolate:D-alanine 2-hydroxymethyltransferase (EC 2.1.2.7), encoded by RPC_1570 or RPC_2659. KEGG R01225.

Subsystem: One carbon pool by folate